A KEGG organism pathway
Organism: Faecalibaculum rodentium (Prokaryotes > Bacteria > other Bacillota > Faecalibaculum) (part 1 of 2)
Projected from a reference pathway through KEGG orthologs, so not all of it need apply to this organism.

Reaction sequence 1:
Step 1: Pyruvate <=> (S)-2-Acetolactate. (S)-2-Acetolactate + CO2 <=> 2 Pyruvate (R00226, EC 2.2.1.6). Catalysed by acetolactate synthase I/II/III large subunit: AALO17_23770; acetolactate synthase I/III small subunit: AALO17_23760.
Step 2: (S)-2-Acetolactate <=> 3-Hydroxy-3-methyl-2-oxobutanoic acid (R05071, EC 1.1.1.86). Catalysed by ketol-acid reductoisomerase: AALO17_23750.
Step 3: 3-Hydroxy-3-methyl-2-oxobutanoic acid <=> (R)-2,3-Dihydroxy-3-methylbutanoate. (R)-2,3-Dihydroxy-3-methylbutanoate + NADP+ <=> 3-Hydroxy-3-methyl-2-oxobutanoic acid + NADPH + H+ (R04440, EC 1.1.1.86). Catalysed by ketol-acid reductoisomerase: AALO17_23750.
* Alternative to steps 2-3: (S)-2-Acetolactate => (R)-2,3-Dihydroxy-3-methylbutanoate. (R)-2,3-Dihydroxy-3-methylbutanoate + NADP+ <=> (S)-2-Acetolactate + NADPH + H+ (R04439, EC 1.1.1.86). Catalysed by ketol-acid reductoisomerase: AALO17_23750.
Step 4: (R)-2,3-Dihydroxy-3-methylbutanoate <=> 3-Methyl-2-oxobutanoic acid. (R)-2,3-Dihydroxy-3-methylbutanoate <=> 3-Methyl-2-oxobutanoic acid + H2O (R04441, EC 4.2.1.9). Catalysed by dihydroxy-acid dehydratase: AALO17_23740.
Step 5: 3-Methyl-2-oxobutanoic acid <=> L-Valine. L-Valine + 2-Oxoglutarate <=> 3-Methyl-2-oxobutanoic acid + L-Glutamate (R01214, EC 2.6.1.42). Catalysed by branched-chain amino acid aminotransferase: AALO17_05860.
Step 6: New starting compound: 2-Oxobutanoate <=> (S)-2-Aceto-2-hydroxybutanoate. Pyruvate + 2-Oxobutanoate <=> (S)-2-Aceto-2-hydroxybutanoate + CO2 (R08648, EC 2.2.1.6). Catalysed by acetolactate synthase I/II/III large subunit: AALO17_23770; acetolactate synthase I/III small subunit: AALO17_23760.
Step 7: (S)-2-Aceto-2-hydroxybutanoate <=> (R)-3-Hydroxy-3-methyl-2-oxopentanoate (R05069, EC 1.1.1.86). Catalysed by ketol-acid reductoisomerase: AALO17_23750.
Step 8: (R)-3-Hydroxy-3-methyl-2-oxopentanoate <=> (R)-2,3-Dihydroxy-3-methylpentanoate. (R)-2,3-Dihydroxy-3-methylpentanoate + NADP+ <=> (R)-3-Hydroxy-3-methyl-2-oxopentanoate + NADPH + H+ (R05068, EC 1.1.1.86). Catalysed by ketol-acid reductoisomerase: AALO17_23750.
Step 9: (R)-2,3-Dihydroxy-3-methylpentanoate <=> (S)-3-Methyl-2-oxopentanoic acid. (R)-2,3-Dihydroxy-3-methylpentanoate <=> (S)-3-Methyl-2-oxopentanoic acid + H2O (R05070, EC 4.2.1.9). Catalysed by dihydroxy-acid dehydratase: AALO17_23740.
Step 10: (S)-3-Methyl-2-oxopentanoic acid <=> L-Isoleucine. L-Isoleucine + 2-Oxoglutarate <=> (S)-3-Methyl-2-oxopentanoic acid + L-Glutamate (R02199, EC 2.6.1.42). Catalysed by branched-chain amino acid aminotransferase: AALO17_05860.

Reaction sequence 2:
Step 1: 5-Phospho-alpha-D-ribose 1-diphosphate <=> 1-(5-Phospho-D-ribosyl)-ATP. 1-(5-Phospho-D-ribosyl)-ATP + Diphosphate <=> ATP + 5-Phospho-alpha-D-ribose 1-diphosphate (R01071, EC 2.4.2.17). Catalysed by ATP phosphoribosyltransferase: AALO17_16980; ATP phosphoribosyltransferase regulatory subunit: AALO17_16990.
Step 2: 1-(5-Phospho-D-ribosyl)-ATP <=> Phosphoribosyl-AMP. 1-(5-Phospho-D-ribosyl)-ATP + H2O <=> Phosphoribosyl-AMP + Diphosphate (R04035, EC 3.6.1.31). Catalysed by phosphoribosyl-ATP pyrophosphohydrolase: AALO17_16900.
Step 3: Phosphoribosyl-AMP <=> 5-(5-Phospho-D-ribosylaminoformimino)-1-(5-phosphoribosyl)-imidazole-4-carboxamide. Phosphoribosyl-AMP + H2O <=> 5-(5-Phospho-D-ribosylaminoformimino)-1-(5-phosphoribosyl)-imidazole-4-carboxamide (R04037, EC 3.5.4.19). Catalysed by phosphoribosyl-AMP cyclohydrolase: AALO17_16910.
Step 4: 5-(5-Phospho-D-ribosylaminoformimino)-1-(5-phosphoribosyl)-imidazole-4-carboxamide <=> N-(5'-Phospho-D-1'-ribulosylformimino)-5-amino-1-(5''-phospho-D-ribosyl)-4-imidazolecarboxamide (R04640, EC 5.3.1.16). Catalysed by phosphoribosylformimino-5-aminoimidazole carboxamide ribotide isomerase: AALO17_16930.
Step 5: N-(5'-Phospho-D-1'-ribulosylformimino)-5-amino-1-(5''-phospho-D-ribosyl)-4-imidazolecarboxamide <=> D-erythro-1-(Imidazol-4-yl)glycerol 3-phosphate. N-(5'-Phospho-D-1'-ribulosylformimino)-5-amino-1-(5''-phospho-D-ribosyl)-4-imidazolecarboxamide + L-Glutamine <=> D-erythro-1-(Imidazol-4-yl)glycerol 3-phosphate + 1-(5'-Phosphoribosyl)-5-amino-4-imidazolecarboxamide + L-Glutamate (R04558, EC 4.3.2.10). Catalysed by imidazole glycerol-phosphate synthase subunit HisF: AALO17_16920; imidazole glycerol-phosphate synthase subunit HisH: AALO17_16940.
Step 6: D-erythro-1-(Imidazol-4-yl)glycerol 3-phosphate <=> 3-(Imidazol-4-yl)-2-oxopropyl phosphate. D-erythro-1-(Imidazol-4-yl)glycerol 3-phosphate <=> 3-(Imidazol-4-yl)-2-oxopropyl phosphate + H2O (R03457, EC 4.2.1.19). Catalysed by imidazoleglycerol-phosphate dehydratase / histidinol-phosphatase: AALO17_16950.
Step 7: 3-(Imidazol-4-yl)-2-oxopropyl phosphate <=> L-Histidinol phosphate. L-Histidinol phosphate + 2-Oxoglutarate <=> 3-(Imidazol-4-yl)-2-oxopropyl phosphate + L-Glutamate (R03243, EC 2.6.1.9). Catalysed by histidinol-phosphate aminotransferase: AALO17_16960.
Step 8: L-Histidinol phosphate <=> L-Histidinol. L-Histidinol phosphate + H2O <=> L-Histidinol + Orthophosphate (R03013, EC 3.1.3.15). Catalysed by imidazoleglycerol-phosphate dehydratase / histidinol-phosphatase: AALO17_16950; histidinol-phosphatase (PHP family): AALO17_04790, AALO17_07290, AALO17_22030, AALO17_26720.
Step 9: L-Histidinol <=> L-Histidinal. L-Histidinol + NAD+ <=> L-Histidinal + NADH + H+ (R03012, EC 1.1.1.23). Catalysed by histidinol dehydrogenase: AALO17_16970.
Step 10: L-Histidinal <=> L-Histidine. L-Histidinal + H2O + NAD+ <=> L-Histidine + NADH + H+ (R01163, EC 1.1.1.23). Catalysed by histidinol dehydrogenase: AALO17_16970.

Reaction sequence 3:
Step 1: L-Aspartate <=> 4-Phospho-L-aspartate. ATP + L-Aspartate <=> ADP + 4-Phospho-L-aspartate (R00480, EC 2.7.2.4). Catalysed by aspartate kinase: AALO17_17540.
Step 2: 4-Phospho-L-aspartate <=> L-Aspartate 4-semialdehyde. L-Aspartate 4-semialdehyde + Orthophosphate + NADP+ <=> 4-Phospho-L-aspartate + NADPH + H+ (R02291, EC 1.2.1.11). Catalysed by aspartate-semialdehyde dehydrogenase: AALO17_17550.
Step 3: L-Aspartate 4-semialdehyde <=> (2S,4S)-4-Hydroxy-2,3,4,5-tetrahydrodipicolinate. L-Aspartate 4-semialdehyde + Pyruvate <=> (2S,4S)-4-Hydroxy-2,3,4,5-tetrahydrodipicolinate + H2O (R10147, EC 4.3.3.7). Catalysed by 4-hydroxy-tetrahydrodipicolinate synthase: AALO17_08770, AALO17_26940.
Step 4: (2S,4S)-4-Hydroxy-2,3,4,5-tetrahydrodipicolinate <=> 2,3,4,5-Tetrahydrodipicolinate. 2,3,4,5-Tetrahydrodipicolinate + NAD+ + H2O <=> (2S,4S)-4-Hydroxy-2,3,4,5-tetrahydrodipicolinate + NADH + H+ (R04198, EC 1.17.1.8). Catalysed by 4-hydroxy-tetrahydrodipicolinate reductase: AALO17_08760. Alternatively: 2,3,4,5-Tetrahydrodipicolinate + NADP+ + H2O <=> (2S,4S)-4-Hydroxy-2,3,4,5-tetrahydrodipicolinate + NADPH + H+ (R04199, EC 1.17.1.8). Catalysed by 4-hydroxy-tetrahydrodipicolinate reductase: AALO17_08760.
Step 5: 2,3,4,5-Tetrahydrodipicolinate <=> LL-2,6-Diaminoheptanedioate. LL-2,6-Diaminoheptanedioate + 2-Oxoglutarate <=> 2,3,4,5-Tetrahydrodipicolinate + L-Glutamate + H2O (R07613, EC 2.6.1.83). Catalysed by LL-diaminopimelate aminotransferase: AALO17_26030, AALO17_27630.
Step 6: LL-2,6-Diaminoheptanedioate <=> meso-2,6-Diaminoheptanedioate (R02735, EC 5.1.1.7). Catalysed by diaminopimelate epimerase: AALO17_08780.
Step 7: meso-2,6-Diaminoheptanedioate <=> L-Lysine. meso-2,6-Diaminoheptanedioate <=> L-Lysine + CO2 (R00451, EC 4.1.1.20). Catalysed by diaminopimelate decarboxylase: AALO17_08790.

Reaction sequence 4:
Step 1: Chorismate <=> Anthranilate. Chorismate + Ammonia <=> Anthranilate + Pyruvate + H2O (R00985, EC 4.1.3.27). Catalysed by anthranilate synthase component I: AALO17_01850; anthranilate synthase component II: AALO17_01860. Alternatively: Chorismate + L-Glutamine <=> Anthranilate + Pyruvate + L-Glutamate (R00986, EC 4.1.3.27). Catalysed by anthranilate synthase component I: AALO17_01850; anthranilate synthase component II: AALO17_01860.
Step 2: Anthranilate <=> N-(5-Phospho-D-ribosyl)anthranilate. N-(5-Phospho-D-ribosyl)anthranilate + Diphosphate <=> Anthranilate + 5-Phospho-alpha-D-ribose 1-diphosphate (R01073, EC 2.4.2.18). Catalysed by anthranilate phosphoribosyltransferase: AALO17_01870.
Step 3: N-(5-Phospho-D-ribosyl)anthranilate <=> 1-(2-Carboxyphenylamino)-1-deoxy-D-ribulose 5-phosphate (R03509, EC 5.3.1.24). Catalysed by phosphoribosylanthranilate isomerase: AALO17_01890.
Step 4: 1-(2-Carboxyphenylamino)-1-deoxy-D-ribulose 5-phosphate <=> Indoleglycerol phosphate. 1-(2-Carboxyphenylamino)-1-deoxy-D-ribulose 5-phosphate <=> Indoleglycerol phosphate + CO2 + H2O (R03508, EC 4.1.1.48). Catalysed by indole-3-glycerol phosphate synthase: AALO17_01880.
Step 5: Indoleglycerol phosphate <=> L-Tryptophan. L-Serine + Indoleglycerol phosphate <=> L-Tryptophan + D-Glyceraldehyde 3-phosphate + H2O (R02722, EC 4.2.1.20). Catalysed by tryptophan synthase alpha chain: AALO17_01910; tryptophan synthase beta chain: AALO17_01900.

Reaction sequence 5:
Step 1: L-Aspartate <=> 4-Phospho-L-aspartate. Reaction R00480 (AALO17_17540), as in step 1 of reaction sequence 3.
Step 2: 4-Phospho-L-aspartate <=> L-Aspartate 4-semialdehyde. Reaction R02291 (AALO17_17550), as in step 2 of reaction sequence 3.
Step 3: L-Aspartate 4-semialdehyde <=> L-Homoserine. L-Homoserine + NAD+ <=> L-Aspartate 4-semialdehyde + NADH + H+ (R01773, EC 1.1.1.3). Catalysed by homoserine dehydrogenase: AALO17_17530. Alternatively: L-Homoserine + NADP+ <=> L-Aspartate 4-semialdehyde + NADPH + H+ (R01775, EC 1.1.1.3). Catalysed by homoserine dehydrogenase: AALO17_17530.
Step 4: L-Homoserine <=> O-Phospho-L-homoserine. ATP + L-Homoserine <=> ADP + O-Phospho-L-homoserine (R01771, EC 2.7.1.39). Catalysed by homoserine kinase: AALO17_17510.
Step 5: O-Phospho-L-homoserine <=> L-Threonine. O-Phospho-L-homoserine + H2O <=> L-Threonine + Orthophosphate (R01466, EC 4.2.3.1). Catalysed by threonine synthase: AALO17_17520.

Reaction sequence 6:
Step 1: 3-Methyl-2-oxobutanoic acid + Acetyl-CoA <=> alpha-Isopropylmalate. alpha-Isopropylmalate + CoA <=> Acetyl-CoA + 3-Methyl-2-oxobutanoic acid + H2O (R01213, EC 2.3.3.13). Catalysed by 2-isopropylmalate synthase: AALO17_22740.
Step 2: alpha-Isopropylmalate <=> (2R,3S)-3-Isopropylmalate. alpha-Isopropylmalate <=> 2-Isopropylmaleate + H2O (R03968, EC 4.2.1.33). Catalysed by 3-isopropylmalate/(R)-2-methylmalate dehydratase large subunit: AALO17_22720; 3-isopropylmalate/(R)-2-methylmalate dehydratase small subunit: AALO17_22710. Then: (2R,3S)-3-Isopropylmalate <=> 2-Isopropylmaleate + H2O (R04001, EC 4.2.1.33). Catalysed by 3-isopropylmalate/(R)-2-methylmalate dehydratase large subunit: AALO17_22720; 3-isopropylmalate/(R)-2-methylmalate dehydratase small subunit: AALO17_22710.
Step 3: (2R,3S)-3-Isopropylmalate => 4-Methyl-2-oxopentanoate. (2R,3S)-3-Isopropylmalate + NAD+ <=> (2S)-2-Isopropyl-3-oxosuccinate + NADH + H+ (R04426, EC 1.1.1.85). Catalysed by 3-isopropylmalate dehydrogenase: AALO17_22700. Then: 4-Methyl-2-oxopentanoate + CO2 <=> (2S)-2-Isopropyl-3-oxosuccinate (R01652). Non-enzymatic.

Reaction sequence 7:
Step 1: D-Glucose 1-phosphate <=> dTDP-glucose. dTTP + D-Glucose 1-phosphate <=> Diphosphate + dTDP-glucose (R02328, EC 2.7.7.24). Catalysed by glucose-1-phosphate thymidylyltransferase: AALO17_20490.
Step 2: dTDP-glucose <=> dTDP-4-oxo-6-deoxy-D-glucose. dTDP-glucose <=> dTDP-4-oxo-6-deoxy-D-glucose + H2O (R06513, EC 4.2.1.46). Catalysed by dTDP-glucose 4,6-dehydratase: AALO17_20440.
Step 3: dTDP-4-oxo-6-deoxy-D-glucose <=> dTDP-4-dehydro-beta-L-rhamnose (R06514, EC 5.1.3.13). Catalysed by dTDP-4-dehydrorhamnose 3,5-epimerase: AALO17_20480.
Step 4: dTDP-4-dehydro-beta-L-rhamnose <=> dTDP-L-rhamnose. dTDP-L-rhamnose + NADP+ <=> dTDP-4-dehydro-beta-L-rhamnose + NADPH + H+ (R02777, EC 1.1.1.133). Catalysed by dTDP-4-dehydrorhamnose reductase: AALO17_16330, AALO17_20430.

Reaction sequence 8:
Step 1: L-Serine <=> O-Acetyl-L-serine. L-Serine + Acetyl-CoA <=> O-Acetyl-L-serine + CoA (R00586, EC 2.3.1.30). Catalysed by serine O-acetyltransferase: AALO17_12670, AALO17_15640.
Step 2: O-Acetyl-L-serine + Hydrogen sulfide <=> L-Cysteine. O-Acetyl-L-serine + Hydrogen sulfide <=> L-Cysteine + Acetate (R00897, EC 2.5.1.47). Catalysed by cysteine synthase: AALO17_21480.

Reaction sequence 9 (genes listed for only part of it):
Step 1: D-Glyceraldehyde 3-phosphate + Pyruvate <=> 1-Deoxy-D-xylulose 5-phosphate. Pyruvate + D-Glyceraldehyde 3-phosphate <=> 1-Deoxy-D-xylulose 5-phosphate + CO2 (R05636, EC 2.2.1.7). Catalysed by 1-deoxy-D-xylulose-5-phosphate synthase: AALO17_12390.
Step 2: 1-Deoxy-D-xylulose 5-phosphate <=> 2-C-Methyl-D-erythritol 4-phosphate. 2-C-Methyl-D-erythritol 4-phosphate + NADP+ <=> 1-Deoxy-D-xylulose 5-phosphate + NADPH + H+ (R05688, EC 1.1.1.267). Catalysed by 1-deoxy-D-xylulose-5-phosphate reductoisomerase: AALO17_07120.
Step 3: 2-C-Methyl-D-erythritol 4-phosphate <=> 4-(Cytidine 5'-diphospho)-2-C-methyl-D-erythritol. 2-C-Methyl-D-erythritol 4-phosphate + CTP <=> 4-(Cytidine 5'-diphospho)-2-C-methyl-D-erythritol + Diphosphate (R05633, EC 2.7.7.60). Catalysed by 2-C-methyl-D-erythritol 4-phosphate cytidylyltransferase: AALO17_25080.
Step 4: 4-(Cytidine 5'-diphospho)-2-C-methyl-D-erythritol <=> 2-Phospho-4-(cytidine 5'-diphospho)-2-C-methyl-D-erythritol. 4-(Cytidine 5'-diphospho)-2-C-methyl-D-erythritol + ATP <=> 2-Phospho-4-(cytidine 5'-diphospho)-2-C-methyl-D-erythritol + ADP (R05634, EC 2.7.1.148). Catalysed by 4-diphosphocytidyl-2-C-methyl-D-erythritol kinase: AALO17_27180.
Step 5: 2-Phospho-4-(cytidine 5'-diphospho)-2-C-methyl-D-erythritol <=> 2-C-Methyl-D-erythritol 2,4-cyclodiphosphate. 2-Phospho-4-(cytidine 5'-diphospho)-2-C-methyl-D-erythritol <=> 2-C-Methyl-D-erythritol 2,4-cyclodiphosphate + CMP (R05637, EC 4.6.1.12). Catalysed by 2-C-methyl-D-erythritol 2,4-cyclodiphosphate synthase: AALO17_04950.
Step 6: 2-C-Methyl-D-erythritol 2,4-cyclodiphosphate <=> 1-Hydroxy-2-methyl-2-butenyl 4-diphosphate. 2-C-Methyl-D-erythritol 2,4-cyclodiphosphate + 2 Reduced ferredoxin <=> 1-Hydroxy-2-methyl-2-butenyl 4-diphosphate + H2O + 2 Oxidized ferredoxin (R08689, EC 1.17.7.1). Catalysed by (E)-4-hydroxy-3-methylbut-2-enyl-diphosphate synthase: AALO17_11030. Alternatively: 1-Hydroxy-2-methyl-2-butenyl 4-diphosphate + H2O + Oxidized flavodoxin <=> 2-C-Methyl-D-erythritol 2,4-cyclodiphosphate + Reduced flavodoxin (R10859, EC 1.17.7.3). Catalysed by (E)-4-hydroxy-3-methylbut-2-enyl-diphosphate synthase: AALO17_11030.
Step 7: 1-Hydroxy-2-methyl-2-butenyl 4-diphosphate <=> Isopentenyl diphosphate. 1-Hydroxy-2-methyl-2-butenyl 4-diphosphate + 2 Reduced ferredoxin + 2 H+ <=> Isopentenyl diphosphate + 2 Oxidized ferredoxin + H2O (R05884, EC 1.17.7.4). Catalysed by 4-hydroxy-3-methylbut-2-en-1-yl diphosphate reductase: AALO17_10990.
Step 8: Isopentenyl diphosphate <=> Dimethylallyl diphosphate. Reaction R01123. No gene is listed for this step.

Reaction sequence 10 (genes listed for only part of it):
Step 1: Phosphoenolpyruvate + D-Erythrose 4-phosphate <=> 2-Dehydro-3-deoxy-D-arabino-heptonate 7-phosphate. Phosphoenolpyruvate + D-Erythrose 4-phosphate + H2O <=> 2-Dehydro-3-deoxy-D-arabino-heptonate 7-phosphate + Orthophosphate (R01826, EC 2.5.1.54). Catalysed by 3-deoxy-7-phosphoheptulonate synthase: AALO17_03770; 3-deoxy-7-phosphoheptulonate synthase: AALO17_11380.
Step 2: 2-Dehydro-3-deoxy-D-arabino-heptonate 7-phosphate <=> 3-Dehydroquinate. 2-Dehydro-3-deoxy-D-arabino-heptonate 7-phosphate <=> 3-Dehydroquinate + Orthophosphate (R03083, EC 4.2.3.4). Catalysed by 3-dehydroquinate synthase: AALO17_25810.
Step 3: 3-Dehydroquinate <=> 3-Dehydroshikimate. 3-Dehydroquinate <=> 3-Dehydroshikimate + H2O (R03084, EC 4.2.1.10). Catalysed by 3-dehydroquinate dehydratase I: AALO17_11420.
Step 4: 3-Dehydroshikimate <=> Shikimate. Reaction R02413. No gene is listed for this step.
Step 5: Shikimate <=> Shikimate 3-phosphate. Reaction R02412. No gene is listed for this step.
Step 6: Shikimate 3-phosphate <=> 5-O-(1-Carboxyvinyl)-3-phosphoshikimate. Phosphoenolpyruvate + Shikimate 3-phosphate <=> Orthophosphate + 5-O-(1-Carboxyvinyl)-3-phosphoshikimate (R03460, EC 2.5.1.19). Catalysed by 3-phosphoshikimate 1-carboxyvinyltransferase: AALO17_25830.
Step 7: 5-O-(1-Carboxyvinyl)-3-phosphoshikimate <=> Chorismate. 5-O-(1-Carboxyvinyl)-3-phosphoshikimate <=> Chorismate + Orthophosphate (R01714, EC 4.2.3.5). Catalysed by chorismate synthase: AALO17_25820.

Reaction sequence 11 (genes listed for only part of it):
Step 1: Ammonia <=> L-Glutamine. ATP + L-Glutamate + Ammonia <=> ADP + Orthophosphate + L-Glutamine (R00253, EC 6.3.1.2). Catalysed by glutamine synthetase: AALO17_12960, AALO17_12980.
Step 2: L-Glutamine <=> Carbamoyl phosphate. 2 ATP + L-Glutamine + HCO3- + H2O <=> 2 ADP + Orthophosphate + L-Glutamate + Carbamoyl phosphate (R00575, EC 6.3.5.5). Catalysed by carbamoyl-phosphate synthase large subunit: AALO17_01600; carbamoyl-phosphate synthase small subunit: AALO17_01590.
Step 3: Carbamoyl phosphate <=> L-Citrulline. Carbamoyl phosphate + L-Ornithine <=> Orthophosphate + L-Citrulline (R01398, EC 2.1.3.3). Catalysed by ornithine carbamoyltransferase: AALO17_09720.
Step 4: L-Citrulline <=> N-(L-Arginino)succinate. ATP + L-Citrulline + L-Aspartate <=> AMP + Diphosphate + N-(L-Arginino)succinate (R01954, EC 6.3.4.5). Catalysed by argininosuccinate synthase: AALO17_09650.
Step 5: N-(L-Arginino)succinate <=> L-Arginine. N-(L-Arginino)succinate <=> Fumarate + L-Arginine (R01086, EC 4.3.2.1). Catalysed by argininosuccinate lyase: AALO17_09660.
Step 6: L-Arginine <=> CO2 + Ammonia. Reaction R13308. No gene is listed for this step.

Reaction sequence 12:
Step 1: Chorismate <=> Prephenate (R01715, EC 5.4.99.5). Catalysed by chorismate mutase: AALO17_17500; chorismate mutase / prephenate dehydratase: AALO17_25800.
Step 2: Prephenate <=> Phenylpyruvate. Prephenate <=> Phenylpyruvate + H2O + CO2 (R01373, EC 4.2.1.51). Catalysed by chorismate mutase / prephenate dehydratase: AALO17_25800.
Step 3: Phenylpyruvate <=> L-Phenylalanine. L-Phenylalanine + 2-Oxoglutarate <=> Phenylpyruvate + L-Glutamate (R00694, EC 2.6.1.9). Catalysed by histidinol-phosphate aminotransferase: AALO17_16960.

Reaction sequence 13:
Step 1: Dimethylallyl diphosphate + Isopentenyl diphosphate <=> Geranyl diphosphate. Dimethylallyl diphosphate + Isopentenyl diphosphate <=> Diphosphate + Geranyl diphosphate (R01658, EC 2.5.1.1). Catalysed by geranylgeranyl diphosphate synthase, type II: AALO17_12380.
Step 2: Geranyl diphosphate + Isopentenyl diphosphate <=> trans,trans-Farnesyl diphosphate. Geranyl diphosphate + Isopentenyl diphosphate <=> Diphosphate + trans,trans-Farnesyl diphosphate (R02003, EC 2.5.1.10). Catalysed by geranylgeranyl diphosphate synthase, type II: AALO17_12380.
Step 3: trans,trans-Farnesyl diphosphate + Isopentenyl diphosphate <=> Geranylgeranyl diphosphate. trans,trans-Farnesyl diphosphate + Isopentenyl diphosphate <=> Diphosphate + Geranylgeranyl diphosphate (R02061, EC 2.5.1.29). Catalysed by geranylgeranyl diphosphate synthase, type II: AALO17_12380.

Reaction sequence 14 (genes listed for only part of it):
Step 1: D-Glucose 1-phosphate <=> ADP-glucose. ATP + D-Glucose 1-phosphate <=> Diphosphate + ADP-glucose (R00948, EC 2.7.7.27). Catalysed by glucose-1-phosphate adenylyltransferase: AALO17_14130, AALO17_14140.
Step 2: ADP-glucose <=> Amylose. ADP-glucose + Amylose <=> ADP + Amylose (R02421, EC 2.4.1.21). Catalysed by starch synthase: AALO17_14120.
Step 3: Amylose <=> Starch (R02110, EC 2.4.1.18). Catalysed by 1,4-alpha-glucan branching enzyme: AALO17_27030.
Step 4: Starch <=> Maltodextrin. Reaction R11261. No gene is listed for this step.
Step 5: Maltodextrin <=> 1-alpha-D-[(1->4)-alpha-D-Glucosyl](n-1)-alpha-D-glucopyranoside. Reaction R01824. No gene is listed for this step.
Step 6: 1-alpha-D-[(1->4)-alpha-D-Glucosyl](n-1)-alpha-D-glucopyranoside <=> alpha,alpha-Trehalose. Reaction R11256. No gene is listed for this step.

Further reactions:
* Acetyl-CoA <=> Acetoacetyl-CoA. 2 Acetyl-CoA <=> CoA + Acetoacetyl-CoA (R00238, EC 2.3.1.9). Catalysed by acetyl-CoA C-acetyltransferase: AALO17_11880.
* Hydroxymethylbilane <=> Uroporphyrinogen III. Hydroxymethylbilane <=> Uroporphyrinogen III + H2O (R03165, EC 4.2.1.75). Catalysed by uroporphyrinogen III methyltransferase / synthase: AALO17_03420.
* Uroporphyrinogen III <=> Coproporphyrinogen III. Uroporphyrinogen III <=> Coproporphyrinogen III + 4 CO2 (R03197, EC 4.1.1.37). Catalysed by uroporphyrinogen decarboxylase: AALO17_05300, AALO17_05320.
* 2-Phosphoglycolate <=> Glycolate. 2-Phosphoglycolate + H2O <=> Glycolate + Orthophosphate (R01334, EC 3.1.3.18). Catalysed by phosphoglycolate phosphatase: AALO17_11160.
* Glycine <=> L-Serine. 5,10-Methylenetetrahydrofolate + Glycine + H2O <=> Tetrahydrofolate + L-Serine (R00945, EC 2.1.2.1). Catalysed by glycine hydroxymethyltransferase: AALO17_04870.
* Riboflavin <=> FMN. ATP + Riboflavin <=> ADP + FMN (R00549, EC 2.7.1.26). Catalysed by riboflavin kinase / FMN adenylyltransferase: AALO17_12330.
* FMN <=> FAD. ATP + FMN <=> Diphosphate + FAD (R00161, EC 2.7.7.2). Catalysed by riboflavin kinase / FMN adenylyltransferase: AALO17_12330.
* D-Fructose 6-phosphate <=> D-Mannose 6-phosphate. D-Mannose 6-phosphate <=> D-Fructose 6-phosphate (R00772, EC 5.3.1.8). Catalysed by mannose-6-phosphate isomerase: AALO17_03410, AALO17_16320, AALO17_19730, AALO17_21610.
* Uroporphyrinogen III <=> Precorrin 2. 2 S-Adenosyl-L-methionine + Uroporphyrinogen III <=> 2 S-Adenosyl-L-homocysteine + Precorrin 2 (R03194, EC 2.1.1.107). Catalysed by uroporphyrinogen III methyltransferase / synthase: AALO17_03420.
* Precorrin 2 <=> Sirohydrochlorin. Precorrin 2 + NAD+ <=> Sirohydrochlorin + NADH + H+ (R03947, EC 1.3.1.76). Catalysed by precorrin-2 dehydrogenase: AALO17_03330.
* Anthraniloyl-CoA <=> 2-Methylquinolin-4-ol. Anthraniloyl-CoA + 2 Malonyl-CoA <=> 2-Methylquinolin-4-ol + 3 CO2 + 3 CoA (R12049, EC 2.3.1.-). Catalysed by acyl carrier protein: AALO17_23430.
* Indoleglycerol phosphate <=> Indole. Indoleglycerol phosphate <=> Indole + D-Glyceraldehyde 3-phosphate (R02340, EC 4.2.1.20). Catalysed by tryptophan synthase alpha chain: AALO17_01910; tryptophan synthase beta chain: AALO17_01900.
* L-Methionine <=> S-Adenosyl-L-methionine. Orthophosphate + Diphosphate + S-Adenosyl-L-methionine <=> ATP + L-Methionine + H2O (R00177, EC 2.5.1.6). Catalysed by S-adenosylmethionine synthetase: AALO17_07190.
* Acetyl-CoA + Oxaloacetate <=> Citrate. Citrate + CoA <=> Acetyl-CoA + H2O + Oxaloacetate (R00351, EC 2.3.3.1). Catalysed by citrate synthase: AALO17_17010.
* Citrate <=> cis-Aconitate. Citrate <=> cis-Aconitate + H2O (R01325, EC 4.2.1.3). Catalysed by aconitate hydratase: AALO17_17000.
* cis-Aconitate <=> Isocitrate. Isocitrate <=> cis-Aconitate + H2O (R01900, EC 4.2.1.3). Catalysed by aconitate hydratase: AALO17_17000.
* 2-Dehydropantoate <=> (R)-Pantoate. (R)-Pantoate + NADP+ <=> 2-Dehydropantoate + NADPH + H+ (R02472, EC 1.1.1.169). Catalysed by 2-dehydropantoate 2-reductase: AALO17_07410.

The pathway described above: Biosynthesis of secondary metabolites - Faecalibaculum rodentium
KEGG pathway fro01110
Class: Pathway map
